Hyphomicrobium-nitrativorans (paromita98/RECONSTRUCTION-OF-GENOME-SCALE-METABOLIC-MODEL): dTMP de novo biosynthesis (mitochondrial)
Organism: Hyphomicrobium nitrativorans
10 reactions and 2 genes.

reaction | equation | compartment | EC | gene rule | PMID
5,10-Methylenetetrahydrofolate:dUMP C-methyltransferase | 5-10-Methylenetetrahydrofolate + dUMP => Dihydrofolate + dTMP | cytosol | 2.1.1.45 | NC_022997_1_3267514_3268305 | -
TMDSf | 5-10-Methylenetetrahydrofolate + dUMP + FMNH2 <=> H+ + FMN + Tetrahydrofolate + dTMP | cytosol | 2.1.1.45 | NC_022997_1_3267514_3268305 | -
5,6,7,8-Tetrahydrofolate:NAD+ oxidoreductase | NAD + Tetrahydrofolate <=> H+ + NADH + Dihydrofolate | cytosol | 1.5.1.3, 1.5.1.4 | - | -
5,6,7,8-Tetrahydrofolate:NADP+ oxidoreductase | NADP + Tetrahydrofolate <=> H+ + NADPH + Dihydrofolate | cytosol | 1.5.1.3, 1.5.1.4 | - | -
Dihydrofolate:NAD+ oxidoreductase | NAD + Dihydrofolate <=> H+ + NADH + Folate | cytosol | 1.5.1.3, 1.5.1.4 | - | -
Dihydrofolate:NADP+ oxidoreductase | H+ + NADPH + Folate => NADP + Dihydrofolate | cytosol | 1.5.1.3, 1.5.1.4 | - | -
5,6,7,8-tetrahydrofolate:NADP+ oxidoreductase | 2 H+ + 2 NADPH + Folate => 2 NADP + Tetrahydrofolate | cytosol | 1.5.1.3, 1.5.1.4 | - | -
5,10-Methylenetetrahydrofolate:glycine hydroxymethyltransferase | H2O + Glycine + 5-10-Methylenetetrahydrofolate <=> L-Serine + Tetrahydrofolate | cytosol | 2.1.2.1 | NC_022997_1_1937976_1939247 | -
5,10-methylenetetrahydromethanopterin:glycine hydroxymethyltransferase | L-Serine + H4MPT => H2O + Glycine + 5,10-Methylenetetrahydromethanopterin | cytosol | 2.1.2.1 | NC_022997_1_1937976_1939247 | -
5,6,7,8-Tetrahydrofolate:NAD+ oxidoreductase | 2 H+ + 2 NADH + Folate => 2 NAD + Tetrahydrofolate | cytosol | 1.5.1.3, 1.5.1.4 | - | -